De Novo Triacylglycerol Biosynthesis TG(22:0/8:0/i-13:0) (SMP0106195, PW107236)

Organism: Rattus norvegicus
Category: Metabolic

Steps:
1. NADH + Dihydroxyacetone phosphate + Hydrogen Ion => NAD + Glycerol 3-phosphate; enzyme: Glycerol-3-phosphate dehydrogenase [NAD(+)], cytoplasmic (Gpd1l)
2. Docosanoyl-CoA + Glycerol 3-phosphate => Coenzyme A + LPA(22:0/0:0); enzyme: Glycerol-3-phosphate acyltransferase 2, mitochondrial (Gpat2)
3. Transport: LPA(22:0/0:0) [Mitochondrial Outer Membrane] => LPA(22:0/0:0) [Endoplasmic Reticulum Membrane]
4. Octanoyl-CoA + LPA(22:0/0:0) => Coenzyme A + PA(22:0/8:0); enzyme: 1-acylglycerol-3-phosphate O-acyltransferase 1
5. Water + PA(22:0/8:0) => DG(22:0/8:0/0:0) + Phosphate; enzyme: Lipin 2
6. DG(22:0/8:0/0:0) + Isotridecanoyl-CoA => Coenzyme A + TG(22:0/8:0/i-13:0); enzyme: Diacylglycerol O-acyltransferase (Dgat1)

Linked pathways:
Glycolysis via Dihydroxyacetone phosphate

Proteins:
Glycerol-3-phosphate dehydrogenase [NAD(+)] (Gpd1l, D3ZAP9); Glycerol-3-phosphate acyltransferase 2, mitochondrial (Gpat2, D3ZI76); 1-acylglycerol-3-phosphate O-acyltransferase 1; Lipin 2; Diacylglycerol O-acyltransferase 1 (Dgat1, Q9ERM3)

Metabolites:
Coenzyme A; DG(22:0/8:0/0:0); Dihydroxyacetone phosphate; Docosanoyl-CoA; Glycerol 3-phosphate; Hydrogen Ion; Isotridecanoyl-CoA; LPA(22:0/0:0); NAD; NADH; Octanoyl-CoA; PA(22:0/8:0); Phosphate; TG(22:0/8:0/i-13:0); Water

Description:
A triglyceride (TG, triacylglycerol, TAG, or triacylglyceride) is an ester derived from glycerol and three fatty acids. Triglycerides are the main constituents of body fat in humans and other animals, as well as vegetable fat. They are also present in the blood to enable the bidirectional transference of adipose fat and blood glucose from the liver, and are a major component of human skin oils (Wikipedia). De novo biosynthesis of triglycerides is also known as the phosphatidic acid pathway, and it is mainly associated with the liver and adipose tissue. All membrane-localized enzymes are coloured dark green in the image. First, dihydroxyacetone phosphate (or glycerone phosphate) from glycolysis is used by the cytosolic enzyme glycerol-3-phosphate dehydrogenase [NAD(+)] to synthesize sn-glycerol 3-phosphate. Second, the mitochondrial outer membrane enzyme glycerol-3-phosphate acyltransferase esterifies an acyl-group to the sn-1 position of sn-glycerol 3-phosphate to form 1-acyl-sn-glycerol 3-phosphate (lysophosphatidic acid or LPA). The next three steps are localized to the endoplasmic reticulum membrane. The enzyme 1-acyl-sn-glycerol-3-phosphate acyltransferase converts LPA into phosphatidic acid (1,2-diacyl-sn-glycerol 3-phosphate) by esterifying an acyl-group to the sn-2 position of the glycerol backbone. Next, magnesium-dependent phosphatidate phosphatase catalyzes the conversion of phosphatidic acid into diacylglycerol. Last, the enzyme diacylglycerol O-acyltransferase synthesizes triacylglycerol from diacylglycerol and a fatty acyl-CoA.